(5Z)-dodecenoate biosynthesis II in an organism or community that the file does not name
Subsystem of filtered-Reactions.tbl (DriesClose/Validation-PaRMMoSaHN), a genome-scale metabolic model of an organism or community that the file does not name. It holds 37 reactions and 5 genes.

1. Butyryl-[acyl-carrier protein]:malonyl-CoA C-acyltransferase(decarboxylating, oxoacyl- and enoyl-reducing) (rxn05322_c0), EC 1.3.1.9
   H+ + NADH + But-2-enoyl-[acyl-carrier protein] => NAD + Butyryl-ACP  (cytosol)
   Genes: BPNJPA_01115 or BPNJPA_01120
   KEGG R04429; MetaNetX MNXR108883

2. butyryl-[acyl-carrier protein]:malonyl-[acyl-carrier-protein] C-acyltransferase (decarboxylating) (rxn05346_c0), EC 2.3.1.179, 2.3.1.41
   H+ + Butyryl-ACP + Malonyl-acyl-carrierprotein- => CO2 + 3-Oxohexanoyl-[acp] + ACP  (cytosol)
   Genes: BPNJPA_01105 or BPNJPA_01115 or BPNJPA_01130
   KEGG R04952; MetaNetX MNXR109245

3. Tetradecanoyl-[acyl-carrier protein]:malonyl-CoA C-acyltransferase(decarboxylating, oxoacyl- and enoyl-reducing) (rxn05323_c0), EC 1.3.1.9
   H+ + NADH + (2E)-Tetradecenoyl-[acp] => NAD + Myristoyl-ACP  (cytosol)
   Genes: BPNJPA_01115 or BPNJPA_01120
   KEGG R04966; MetaNetX MNXR109255

4. Tetradecanoyl-[acyl-carrier protein]:malonyl-[acyl-carrier-protein] C-acyltransferase (decarboxylating) (rxn05344_c0), EC 2.3.1.179, 2.3.1.41
   H+ + Myristoyl-ACP + Malonyl-acyl-carrierprotein- => CO2 + 3-oxohexadecanoyl-acp + ACP  (cytosol)
   Genes: BPNJPA_01105 or BPNJPA_01115 or BPNJPA_01130
   KEGG R04968; MetaNetX MNXR109257

5. Dodecanoyl-[acyl-carrier protein]:malonyl-CoA C-acyltransferase(decarboxylating, oxoacyl- and enoyl-reducing) (rxn05324_c0), EC 1.3.1.9
   H+ + NADH + (2E)-Dodecenoyl-[acp] => NAD + Dodecanoyl-ACP  (cytosol)
   Genes: BPNJPA_01115 or BPNJPA_01120
   KEGG R04724; MetaNetX MNXR109080

6. dodecanoyl-[acyl-carrier-protein]:malonyl-[acyl-carrier-protein] C-acyltransferase (decarboxylating) (rxn05345_c0), EC 2.3.1.179, 2.3.1.41
   H+ + Dodecanoyl-ACP + Malonyl-acyl-carrierprotein- => CO2 + 3-oxotetradecanoyl-acp + ACP  (cytosol)
   Genes: BPNJPA_01105 or BPNJPA_01115 or BPNJPA_01130
   KEGG R04726; MetaNetX MNXR109082

7. Octanoyl-[acyl-carrier protein]:malonyl-CoA C-acyltransferase(decarboxylating, oxoacyl- and enoyl-reducing) (rxn05325_c0), EC 1.3.1.9
   H+ + NADH + (2E)-Octenoyl-[acp] => NAD + Octanoyl-ACP  (cytosol)
   Genes: BPNJPA_01115 or BPNJPA_01120
   KEGG R04958; MetaNetX MNXR109249

8. Octanoyl-[acyl-carrier protein]:malonyl-[acyl-carrier-protein] C-acyltransferase (decarboxylating) (rxn05343_c0), EC 2.3.1.179, 2.3.1.41
   H+ + Octanoyl-ACP + Malonyl-acyl-carrierprotein- => CO2 + 3-oxodecanoyl-acp + ACP  (cytosol)
   Genes: BPNJPA_01105 or BPNJPA_01115 or BPNJPA_01130
   KEGG R04960; MetaNetX MNXR109251

9. Hexanoyl-[acyl-carrier protein]:malonyl-CoA C-acyltransferase(decarboxylating, oxoacyl- and enoyl-reducing) (rxn05326_c0), EC 1.3.1.9
   H+ + NADH + (2E)-Hexenoyl-[acp] => NAD + Hexanoyl-ACP  (cytosol)
   Genes: BPNJPA_01115 or BPNJPA_01120
   KEGG R04955; MetaNetX MNXR109246

10. hexanoyl-[acyl-carrier protein]:malonyl-[acyl-carrier-protein] C-acyltransferase (decarboxylating) (rxn05350_c0), EC 2.3.1.179, 2.3.1.41
   H+ + Hexanoyl-ACP + Malonyl-acyl-carrierprotein- => CO2 + 3-oxooctanoyl-acp + ACP  (cytosol)
   Genes: BPNJPA_01105 or BPNJPA_01115 or BPNJPA_01130
   KEGG R04957; MetaNetX MNXR109248

11. Decanoyl-[acyl-carrier protein]:malonyl-CoA C-acyltransferase(decarboxylating, oxoacyl- and enoyl-reducing) (rxn05327_c0), EC 1.3.1.9
   H+ + NADH + (2E)-Decenoyl-[acp] => NAD + Decanoyl-ACP  (cytosol)
   Genes: BPNJPA_01115 or BPNJPA_01120
   KEGG R04961; MetaNetX MNXR109252

12. Decanoyl-[acyl-carrier protein]:malonyl-[acyl-carrier-protein] C-acyltransferase (decarboxylating) (rxn05348_c0), EC 2.3.1.179, 2.3.1.41
   H+ + Decanoyl-ACP + Malonyl-acyl-carrierprotein- => CO2 + 3-oxododecanoyl-acp + ACP  (cytosol)
   Genes: BPNJPA_01105 or BPNJPA_01115 or BPNJPA_01130
   KEGG R04963; MetaNetX MNXR109254

13. Hexadecanoyl-[acyl-carrier protein]:malonyl-CoA C-acyltransferase(decarboxylating, oxoacyl- and enoyl-reducing) (rxn05328_c0), EC 1.3.1.9
   H+ + NADH + (2E)-Hexadecenoyl-[acp] => NAD + hexadecanoyl-acp  (cytosol)
   Genes: BPNJPA_01115 or BPNJPA_01120
   KEGG R04969; MetaNetX MNXR109258

14. acyl-[acyl-carrier-protein]:NAD+ oxidoreductase (rxn05994_c0), EC 1.3.1.9
   H+ + NADH + trans-2,3-Dehydroacyl-[acyl-carrier protein] => NAD + Acyl-[acyl-carrier protein]  (cytosol)
   Genes: BPNJPA_01120
   KEGG R01403; MetaNetX MNXR106970

15. rxn07579 (rxn07579_c0), EC 1.3.1.9
   H+ + NADH + (2E)-Octadecenoyl-[acp] => NAD + Stearoyl-[acyl-carrier protein]  (cytosol)
   Genes: BPNJPA_01120
   KEGG R07765; MetaNetX MNXR111353

16. 3-oxoacyl-[acyl-carrier-protein] synthase (n-C12:1) (rxn07997_c0), EC 2.3.1.179, 2.3.1.41
   H+ + Malonyl-acyl-carrierprotein- + cis-dec-3-enoyl-[acyl-carrier protein] => CO2 + ACP + 3-oxo-cis-dodec-5-enoyl-[acyl-carrier protein]  (cytosol)
   Genes: BPNJPA_01105

17. enoyl-[acyl-carrier-protein] reductase (NADH) (n-C12:1) (rxn08386_c0), EC 1.3.1.9
   H+ + NADH + trans-3-cis-5-dodecenoyl-[acyl-carrier protein] <=> NAD + cis-dodec-5-enoyl-[acyl-carrier protein]  (cytosol)
   Genes: BPNJPA_01120

18. 3-oxoacyl-[acyl-carrier-protein] synthase (n-C14:1) (rxn07998_c0), EC 2.3.1.179, 2.3.1.41
   H+ + Malonyl-acyl-carrierprotein- + cis-dodec-5-enoyl-[acyl-carrier protein] => CO2 + ACP + 3-oxo-cis-myristol-7-eoyl-[acyl-carrier protein]  (cytosol)
   Genes: BPNJPA_01105

19. enoyl-[acyl-carrier-protein] reductase (NADH) (n-C14:1) (rxn08390_c0), EC 1.3.1.9
   H+ + NADH + trans-3-cis-7-myristoleoyl-[acyl-carrier protein] <=> NAD + Tetradecenoyl-ACP  (cytosol)
   Genes: BPNJPA_01120

20. 3-oxoacyl-[acyl-carrier-protein] synthase (n-C16:1) (rxn08000_c0), EC 2.3.1.179, 2.3.1.41
   H+ + Malonyl-acyl-carrierprotein- + Tetradecenoyl-ACP => CO2 + ACP + 3-oxo-cis-palm-9-eoyl-[acyl-carrier protein]  (cytosol)
   Genes: BPNJPA_01105

21. trans hexadecenoyl-[acp] reductase (rxn08392_c0), EC 1.3.1.9
   H+ + NADH + (2E)-Hexadecenoyl-[acp] => NAD + Palmitoyl-ACP  (cytosol)
   Genes: BPNJPA_01120

22. 3-oxoacyl-[acyl-carrier-protein] synthase (n-C18:0) (rxn08001_c0), EC 2.3.1.179, 2.3.1.41
   H+ + Malonyl-acyl-carrierprotein- + Palmitoyl-ACP => CO2 + ACP + 3-Oxooctadecanoyl-[acyl-carrier protein]  (cytosol)
   Genes: BPNJPA_01105

23. enoyl-[acyl-carrier-protein] reductase (NADH) (n-C16:1) (rxn08394_c0), EC 1.3.1.9
   H+ + NADH + trans-3-cis-9-palmitoleoyl-[acyl-carrier protein] <=> NAD + Hexadecenoyl-ACP  (cytosol)
   Genes: BPNJPA_01120

24. 3-oxoacyl-[acyl-carrier-protein] synthase (n-C18:1) (rxn08002_c0), EC 2.3.1.179, 2.3.1.41
   H+ + Malonyl-acyl-carrierprotein- + Hexadecenoyl-ACP => CO2 + ACP + 3-oxo-cis-vacc-11-enoyl-[acyl-carrier protein]  (cytosol)
   Genes: BPNJPA_01105

25. enoyl-[acyl-carrier-protein] reductase (NADH) (n-C18:1) (rxn08398_c0), EC 1.3.1.9
   H+ + NADH + trans-3-cis-11-vacceoyl-[acyl-carrier protein] <=> NAD + Octadecenoyl-ACP  (cytosol)
   Genes: BPNJPA_01120

26. acyl-CoA oxidase (octadecanoyl-CoA), peroxisomal (rxn09475_c0), EC 1.3.3.6
   H+ + O2 + strcoa => H2O2 + (2E)-Octadecenoyl-CoA  (cytosol)
   Genes: BPNJPA_01080

27. acyl-CoA oxidase (hexadecanoyl-CoA), peroxisomal (rxn09476_c0), EC 1.3.3.6
   O2 + Palmitoyl-CoA => H2O2 + (2E)-Hexadecenoyl-CoA  (cytosol)
   Genes: BPNJPA_01080

28. acyl-CoA oxidase (rxn09477_c0), EC 1.3.3.6
   O2 + Myristoyl-CoA => H2O2 + (2E)-Tetradecenoyl-CoA  (cytosol)
   Genes: BPNJPA_01080

29. acyl-CoA oxidase (dodecanoyl-CoA), peroxisomal (rxn09478_c0), EC 1.3.3.6
   O2 + Lauroyl-CoA => H2O2 + (2E)-Dodecenoyl-CoA  (cytosol)
   Genes: BPNJPA_01080

30. acyl-CoA oxidase (decanoyl-CoA), peroxisomal (rxn09479_c0), EC 1.3.3.6
   O2 + Decanoyl-CoA => H2O2 + (2E)-Decenoyl-CoA  (cytosol)
   Genes: BPNJPA_01080

31. b-ketoacyl synthetase (Iso-C14:0) (rxn13667_c0), EC 2.3.1.179, 2.3.1.41
   12 H+ + 8 NADPH + 4 Malonyl-acyl-carrierprotein- + Iso-C6:0 ACP => 4 CO2 + 4 H2O + 8 NADP + 4 ACP + Iso-C14:0 ACP  (cytosol)
   Genes: BPNJPA_01105

32. b-ketoacyl synthetase (Iso-C15:0) (rxn13668_c0), EC 2.3.1.179, 2.3.1.41
   12 H+ + 8 NADPH + 4 Malonyl-acyl-carrierprotein- + Iso-C7:0 ACP => 4 CO2 + 4 H2O + 8 NADP + 4 ACP + iso-C15:0 ACP  (cytosol)
   Genes: BPNJPA_01105

33. b-ketoacyl synthetase (C15:0) (rxn13669_c0), EC 2.3.1.179, 2.3.1.41
   15 H+ + 10 NADPH + 5 Malonyl-acyl-carrierprotein- + Fatty Acid (n-C5:0 ACP) => 5 CO2 + 5 H2O + 10 NADP + 5 ACP + pentadecanoyl-ACP (n-C15:0ACP)  (cytosol)
   Genes: BPNJPA_01105

34. b-ketoacyl synthetase (Iso-C16:0) (rxn13671_c0), EC 2.3.1.179, 2.3.1.41
   15 H+ + 10 NADPH + 5 Malonyl-acyl-carrierprotein- + Iso-C6:0 ACP => 5 CO2 + 5 H2O + 10 NADP + 5 ACP + Iso-C16:0 ACP  (cytosol)
   Genes: BPNJPA_01105

35. b-ketoacyl synthetase (C17:0) (rxn13673_c0), EC 2.3.1.179, 2.3.1.41
   18 H+ + 12 NADPH + 6 Malonyl-acyl-carrierprotein- + Fatty Acid (n-C5:0 ACP) => 6 CO2 + 6 H2O + 12 NADP + 6 ACP + heptadecanoyl-ACP (n-C17:0ACP)  (cytosol)
   Genes: BPNJPA_01105

36. MALONYL-ACPDECARBOX-RXN (rxn27984_c0), EC 2.3.1.179, 2.3.1.41
   H+ + Malonyl-acyl-carrierprotein- => CO2 + Acetyl-ACP  (cytosol)
   Genes: BPNJPA_01105

37. Acyl-[acyl-carrier-protein]:malonyl-[acyl-carrier-protein] C-acyltransferase (decarboxylating) (rxn05347_c0), EC 2.3.1.179, 2.3.1.41
   H+ + Malonyl-acyl-carrierprotein- + Acetyl-ACP => CO2 + Acetoacetyl-ACP + ACP  (cytosol)
   Genes: BPNJPA_01105 or BPNJPA_01115 or BPNJPA_01130
   KEGG R04355; MetaNetX MNXR100912

Genes: BPNJPA_01115, BPNJPA_01120, BPNJPA_01105, BPNJPA_01130, BPNJPA_01080